Cofactor and Prosthetic Group Metabolism in an organism or community that the file does not name
Subsystem of SRR9274835.asm1 (Gibbons-Lab/2021_microbiome_course_data), a genome-scale metabolic model of an organism or community that the file does not name. It holds 19 reactions and 17 genes.
The model file names no subsystems; reactions are grouped by the subsystem or pathway that their identifiers have in BiGG, VMH, KEGG or MetaCyc, so a group may be only a fragment of its pathway.

1. Alkaline phosphatase (Dihydroneopterin) (AKP1_2)
   2-Amino-4-hydroxy-6-(erythro-1,2,3-trihydroxypropyl)dihydropteridine triphosphate + 3 H2O => Dihydroneopterin + 2 H+ + 3 Phosphate  (cytosol)
   Genes: k141_292_156

2. Dephospho-CoA kinase (DPCOAK_1)
   ATP + Dephospho-CoA => ADP + CoA + H+  (cytosol)
   Genes: k141_381_361

3. GTP cyclohydrolase II (GTPCII_1)
   GTP + 3 H2O => 2 5 Diamino 6 hydroxy 4 5 phosphoribosylamino pyrimidine + Formate + 2 H+ + Diphosphate  (cytosol)

4. ATP:GTP 3'-diphosphotransferase (GTPDPK_1), EC 2.7.6.5
   ATP + GTP => AMP + Guanosine 3'-diphosphate 5'-triphosphate + H+  (cytosol)
   Genes: k141_12_3 or k141_12_33
   Rhea 22088, 22089; KEGG R00429; MetaNetX MNXR100457

5. Hydroxymethylpyrimidine kinase (ATP) (HMPK1_1)
   4-Amino-5-hydroxymethyl-2-methylpyrimidine + ATP => 4-Amino-2-methyl-5-phosphomethylpyrimidine + ADP + H+  (cytosol)
   Genes: k141_381_93

6. Lipoate-ATP adenylate transferase (LIPATPT_2)
   ATP + H+ + Lipoate => Lipoyl-AMP + Diphosphate  (cytosol)
   Genes: k141_381_16

7. NAD kinase (NADK_1)
   ATP + NAD+ => ADP + NADP+ + H+  (cytosol)
   Genes: k141_341_111

8. Nicotinamide ribonucleotide phosphohydrolase (NMNHYD_1)
   H2O + NMN => Phosphate + N Ribosylnicotinamide  (cytosol)
   Genes: k141_328_125

9. Nucleotide phosphatase (NP1_1)
   Nicotinate D-ribonucleoside + Phosphate <=> Nicotinate + Alpha-D-Ribose 1-phosphate + H+  (cytosol)

10. Pyridoxal kinase (PYDXK_1)
   ATP + Pyridoxal => ADP + Pyridoxal 5'-phosphate + H+  (cytosol)
   Genes: k141_381_93

11. Riboflavin kinase (RBFK_1)
   ATP + Riboflavin C17H20N4O6 => ADP + FMN C17H19N4O9P + H+  (cytosol)
   Genes: k141_328_110

12. FMN adenylyltransferase (FMNAT_1)
   ATP + FMN C17H19N4O9P + H+ => FAD + Diphosphate  (cytosol)
   Genes: k141_328_110

13. Staphyloferrin A Mediated Iron Acquisition (SMIA1)
   Fe2+ + Staphyloferrin A <=> Iron bound extracellular staphyloferrin A  (extracellular space)
   Genes: k141_381_391

14. Staphyloferrin B Mediated Iron Acquisition (SMIB1)
   Fe2+ + Staphyloferrin B <=> Iron bound extracellular staphyloferrin B  (extracellular space)
   Genes: k141_381_391

15. Hydrogen peroxide reductase (thioredoxin) (THIORDXi), EC 1.11.1.15, 1.11.1.16
   Hydrogen peroxide + Reduced thioredoxin => 2 H2O + Oxidized thioredoxin  (cytosol)
   Genes: k141_323_9 or k141_381_7 or k141_69_24 or (k141_381_7 and k141_69_24) or (k141_69_23 and k141_69_24)
   MetaNetX MNXR104815

16. Thiazole phosphate synthesis (THZPSN_1)
   ATP + L-Cysteine + 1-deoxy-D-xylulose 5-phosphate + L-Tyrosine => 4-Hydroxy-benzyl alcohol + 4-Methyl-5-(2-phosphoethyl)-thiazole + L-Alanine + AMP + CO2 + H2O + Diphosphate + H+  (cytosol)
   Genes: k141_381_214

17. Glycine-cleavage complex (GCCa_1)
   GcvH N6-(lipoyl)lysine + Glycine + H+ => CO2 + S-Aminomethyldihydrolipoylprotein (gcvH)  (cytosol)
   Genes: k141_381_12

18. Glycine cleavage complex (GCCb_1)
   S-Aminomethyldihydrolipoylprotein (gcvH) + 5,6,7,8-Tetrahydrofolate => Dihydrolipolprotein (gcvH) + 5,10-Methylenetetrahydrofolate + Ammonium  (cytosol)
   Genes: k141_381_12

19. Glycine-cleavage complex (GCCc_1)
   Dihydrolipolprotein (gcvH) + NAD+ <=> GcvH N6-(lipoyl)lysine + H+ + NADH  (cytosol)
   Genes: k141_381_12 and k141_381_307

Genes: k141_292_156, k141_381_361, k141_328_110, k141_381_12, k141_381_307, k141_12_3, k141_12_33, k141_381_93, k141_381_16, k141_341_111, k141_328_125, k141_381_391, k141_323_9, k141_381_7, k141_69_24, k141_69_23, k141_381_214